Pathway: Tyrosine metabolism - Microbacterium sp. BH-3-3-3
KEGG pathway mih00350
Organism: Microbacterium sp. BH-3-3-3 (Prokaryotes > Bacteria > Actinomycetota > Microbacterium)
Genes are placed on KEGG's reference pathway by orthology. The organism may not use every step.
Class: Metabolism > Amino acid metabolism

## Homoprotocatechuate degradation, homoprotocatechuate => 2-oxohept-3-enedioate (module M00533, partly present)
1. 3,4-Dihydroxyphenylacetate <=> 2-Hydroxy-5-carboxymethylmuconate semialdehyde. Reaction R03303. No gene is listed for this step.
2. 2-Hydroxy-5-carboxymethylmuconate semialdehyde <=> 5-Carboxymethyl-2-hydroxymuconate. 2-Hydroxy-5-carboxymethylmuconate semialdehyde + NAD+ + H2O <=> 5-Carboxymethyl-2-hydroxymuconate + NADH + H+ (R04418, EC 1.2.1.60). Catalysed by 5-carboxymethyl-2-hydroxymuconic-semialdehyde dehydrogenase: BJP65_05175.
3. 5-Carboxymethyl-2-hydroxymuconate => 5-Carboxy-2-oxohept-3-enedioate. Reaction R04379. No gene is listed for this step.
4. 5-Carboxy-2-oxohept-3-enedioate => 2-Hydroxyhepta-2,4-dienedioate. 5-Carboxy-2-oxohept-3-enedioate <=> 2-Hydroxyhepta-2,4-dienedioate + CO2 (R04380, EC 4.1.1.68). Catalysed by 5-oxopent-3-ene-1,2,5-tricarboxylate decarboxylase / 2-hydroxyhepta-2,4-diene-1,7-dioate isomerase: BJP65_05165.
5. 2-Hydroxyhepta-2,4-dienedioate <=> 2-Oxohept-3-enedioate. 2-Oxohept-3-enedioate <=> 2-Hydroxyhepta-2,4-dienedioate (R04134, EC 5.3.3.-). Catalysed by 5-oxopent-3-ene-1,2,5-tricarboxylate decarboxylase / 2-hydroxyhepta-2,4-diene-1,7-dioate isomerase: BJP65_05165.

## Further reactions
L-Tyrosine <=> 3-(4-Hydroxyphenyl)pyruvate. L-Tyrosine + 2-Oxoglutarate <=> 3-(4-Hydroxyphenyl)pyruvate + L-Glutamate (R00734, EC 2.6.1.1, 2.6.1.9). Catalysed by aspartate aminotransferase: BJP65_12790; histidinol-phosphate aminotransferase: BJP65_03410, BJP65_09425.
Tyramine => 4-Hydroxyphenylacetaldehyde. Tyramine + H2O + Oxygen <=> 4-Hydroxyphenylacetaldehyde + Ammonia + Hydrogen peroxide (R02382, EC 1.4.3.21). Catalysed by primary-amine oxidase: BJP65_05075.
2-Hydroxyhepta-2,4-dienedioate => 2,4-Dihydroxyhept-2-enedioate. 2-Hydroxyhepta-2,4-dienedioate + H2O <=> 2,4-Dihydroxyhept-2-enedioate (R06897, EC 4.2.1.-). Catalysed by 2-oxo-hept-3-ene-1,7-dioate hydratase: BJP65_05185.
2,4-Dihydroxyhept-2-enedioate => Succinate semialdehyde. Succinate semialdehyde + Pyruvate <=> 2,4-Dihydroxyhept-2-enedioate (R01647, EC 4.1.2.52). Catalysed by 4-hydroxy-2-oxoheptanedioate aldolase: BJP65_05190.
Succinate semialdehyde => Succinate. Succinate semialdehyde + NAD+ + H2O <=> Succinate + NADH + H+ (R00713, EC 1.2.1.16). Catalysed by succinate-semialdehyde dehydrogenase / glutarate-semialdehyde dehydrogenase: BJP65_05060, BJP65_12880.
Succinate semialdehyde => Succinate. Succinate semialdehyde + NADP+ + H2O <=> Succinate + NADPH + H+ (R00714, EC 1.2.1.16, 1.2.1.79). Catalysed by succinate-semialdehyde dehydrogenase / glutarate-semialdehyde dehydrogenase: BJP65_05060, BJP65_12880.
2-Oxohept-3-enedioate => 2,4-Dihydroxyhept-2-enedioate. 2-Oxohept-3-enedioate + H2O <=> 2,4-Dihydroxyhept-2-enedioate (R04132, EC 4.2.1.-). Catalysed by 2-oxo-hept-3-ene-1,7-dioate hydratase: BJP65_05185.
Dopamine => 3,4-Dihydroxyphenylacetaldehyde. Dopamine + H2O + Oxygen <=> 3,4-Dihydroxyphenylacetaldehyde + Ammonia + Hydrogen peroxide (R04300, EC 1.4.3.21). Catalysed by primary-amine oxidase: BJP65_05075.
